# Thiamine metabolism - Pantoea ananatis LMG 20103
KEGG pathway pam00730
Organism: Pantoea ananatis LMG 20103 (Prokaryotes > Bacteria > Enterobacteria > Pantoea)
Genes are placed on KEGG's reference pathway by orthology. The organism may not use every step.
Class: Metabolism > Metabolism of cofactors and vitamins

[Thiamine salvage pathway, HMP/HET => TMP (module M00899, complete in this genome)]
1. 5-(2-Hydroxyethyl)-4-methylthiazole => 4-Methyl-5-(2-phosphooxyethyl)thiazole. ATP + 5-(2-Hydroxyethyl)-4-methylthiazole <=> ADP + 4-Methyl-5-(2-phosphooxyethyl)thiazole (R04448, EC 2.7.1.50). Catalysed by hydroxyethylthiazole kinase: thiM (PANA_2526).
2. New starting compound: 4-Amino-5-hydroxymethyl-2-methylpyrimidine => 4-Amino-2-methyl-5-(phosphooxymethyl)pyrimidine. ATP + 4-Amino-5-hydroxymethyl-2-methylpyrimidine <=> ADP + 4-Amino-2-methyl-5-(phosphooxymethyl)pyrimidine (R03471, EC 2.7.1.49). Catalysed by hydroxymethylpyrimidine/phosphomethylpyrimidine kinase: thiD (PANA_2525).
3. 4-Amino-2-methyl-5-(phosphooxymethyl)pyrimidine => 4-Amino-5-hydroxymethyl-2-methylpyrimidine diphosphate. ATP + 4-Amino-2-methyl-5-(phosphooxymethyl)pyrimidine <=> ADP + 4-Amino-5-hydroxymethyl-2-methylpyrimidine diphosphate (R04509, EC 2.7.4.7). Catalysed by hydroxymethylpyrimidine/phosphomethylpyrimidine kinase: thiD.
4. 4-Amino-5-hydroxymethyl-2-methylpyrimidine diphosphate + 4-Methyl-5-(2-phosphooxyethyl)thiazole => Thiamin monophosphate. 4-Amino-5-hydroxymethyl-2-methylpyrimidine diphosphate + 4-Methyl-5-(2-phosphooxyethyl)thiazole <=> Diphosphate + Thiamin monophosphate (R03223, EC 2.5.1.3). Catalysed by thiamine-phosphate pyrophosphorylase: thiE (PANA_0218).

[Thiamine biosynthesis, prokaryotes, AIR (+ DXP/glycine) => TMP/TPP (module M00895, partly present)]
1. Sulfur-carrier protein => Adenylyl-[sulfur-carrier protein]. Reaction R07459. No gene is listed for this step.
2. Adenylyl-[sulfur-carrier protein] => Thiocarboxy-[sulfur-carrier protein]. [Enzyme]-S-sulfanylcysteine + Adenylyl-[sulfur-carrier protein] + Reduced acceptor <=> AMP + Thiocarboxy-[sulfur-carrier protein] + [Enzyme]-cysteine + Acceptor (R07461, EC 2.8.1.4). Catalysed by tRNA uracil 4-sulfurtransferase: thiI (PANA_0979).
3. New starting compound: Glycine => Iminoglycine. Glycine + Oxygen <=> Iminoglycine + Hydrogen peroxide (R07463, EC 1.4.3.19). Catalysed by glycine oxidase: thiO (PANA_4176).
4. 1-Deoxy-D-xylulose 5-phosphate + Iminoglycine + Thiocarboxy-[sulfur-carrier protein] => 2-[(2R,5Z)-2-Carboxy-4-methylthiazol-5(2H)-ylidene]ethyl phosphate. 1-Deoxy-D-xylulose 5-phosphate + Iminoglycine + Thiocarboxy-[sulfur-carrier protein] <=> 2-[(2R,5Z)-2-Carboxy-4-methylthiazol-5(2H)-ylidene]ethyl phosphate + Sulfur-carrier protein + 2 H2O (R10247, EC 2.8.1.10). Catalysed by thiazole synthase: thiG (PANA_4174).
5. 2-[(2R,5Z)-2-Carboxy-4-methylthiazol-5(2H)-ylidene]ethyl phosphate => 2-(2-Carboxy-4-methylthiazol-5-yl)ethyl phosphate. Reaction R09977. No gene is listed for this step.
6. New starting compound: Aminoimidazole ribotide => 4-Amino-2-methyl-5-(phosphooxymethyl)pyrimidine. Aminoimidazole ribotide + S-Adenosyl-L-methionine <=> 4-Amino-2-methyl-5-(phosphooxymethyl)pyrimidine + 5'-Deoxyadenosine + L-Methionine + Formate + CO (R03472, EC 4.1.99.17). Catalysed by phosphomethylpyrimidine synthase: thiC (PANA_0219).
7. 4-Amino-2-methyl-5-(phosphooxymethyl)pyrimidine => 4-Amino-5-hydroxymethyl-2-methylpyrimidine diphosphate. Reaction R04509 (thiD), as in step 3 of module M00899.
8. 4-Amino-5-hydroxymethyl-2-methylpyrimidine diphosphate + 2-(2-Carboxy-4-methylthiazol-5-yl)ethyl phosphate => Thiamin monophosphate. 4-Amino-5-hydroxymethyl-2-methylpyrimidine diphosphate + 2-(2-Carboxy-4-methylthiazol-5-yl)ethyl phosphate <=> Thiamin monophosphate + Diphosphate + CO2 (R10712, EC 2.5.1.3). Catalysed by thiamine-phosphate pyrophosphorylase: thiE.
9. Thiamin monophosphate => Thiamin diphosphate. ATP + Thiamin monophosphate <=> ADP + Thiamin diphosphate (R00617, EC 2.7.4.16). Catalysed by thiamine-monophosphate kinase: thiL (PANA_0972).

[Further reactions]
Thiamin monophosphate => Thiamine. Thiamin monophosphate + H2O <=> Thiamine + Orthophosphate (R02135, EC 3.1.3.1, 3.1.3.100). Catalysed by alkaline phosphatase: phoA (PANA_1906); ribosome biogenesis GTPase / thiamine phosphate phosphatase: engC (PANA_3545).
Thiamin diphosphate => Thiamin monophosphate. Thiamin diphosphate + H2O <=> Thiamin monophosphate + Orthophosphate (R00615, EC 3.6.1.-). Catalysed by ribosome biogenesis GTPase / thiamine phosphate phosphatase: engC.
Thiamin diphosphate => Thiamin triphosphate. Thiamin diphosphate + ADP <=> Thiamin triphosphate + AMP (R11319, EC 2.7.4.3). Catalysed by adenylate kinase: adk (PANA_1034).
Thiamine => Thiamin monophosphate. ATP + Thiamine <=> ADP + Thiamin monophosphate (R02134, EC 2.7.1.89). Catalysed by thiamine kinase: thiK (PANA_1496).
D-Glyceraldehyde 3-phosphate + Pyruvate => 1-Deoxy-D-xylulose 5-phosphate. Pyruvate + D-Glyceraldehyde 3-phosphate <=> 1-Deoxy-D-xylulose 5-phosphate + CO2 (R05636, EC 2.2.1.7). Catalysed by 1-deoxy-D-xylulose-5-phosphate synthase: dxs (PANA_0976).
[Enzyme]-cysteine + L-Cysteine => [Enzyme]-S-sulfanylcysteine. [Enzyme]-cysteine + L-Cysteine <=> [Enzyme]-S-sulfanylcysteine + L-Alanine (R07460, EC 2.8.1.7). Catalysed by cysteine desulfurase: iscS (PANA_2868).

[Compounds on the reference map, across all species]
NAD+; Pyridoxal phosphate; Pyruvate; Glycine; Thiamin diphosphate; L-Tyrosine; L-Cysteine; D-Glyceraldehyde 3-phosphate; Thiamine; Thiamin monophosphate; 4-Amino-5-hydroxymethyl-2-methylpyrimidine; Thiamine acetic acid; Thiamin triphosphate; Aminoimidazole ribotide; 5-(2-Hydroxyethyl)-4-methylthiazole; 4-Methyl-5-(2-phosphooxyethyl)thiazole; 4-Amino-2-methyl-5-(phosphooxymethyl)pyrimidine; 4-Amino-5-hydroxymethyl-2-methylpyrimidine diphosphate; Thiamine aldehyde; 1-Deoxy-D-xylulose 5-phosphate; Iminoglycine; Sulfur-carrier protein; [Enzyme]-cysteine; [Enzyme]-S-sulfanylcysteine; Adenylyl-[sulfur-carrier protein]; Thiocarboxy-[sulfur-carrier protein]; N-Formyl-4-amino-5-aminomethyl-2-methylpyrimidine; 2-[(2R,5Z)-2-Carboxy-4-methylthiazol-5(2H)-ylidene]ethyl phosphate; 2-(2-Carboxy-4-methylthiazol-5-yl)ethyl phosphate; 4-Amino-5-aminomethyl-2-methylpyrimidine; ADP-5-ethyl-4-methylthiazole-2-carboxylate

[Modules complete in this genome]
Thiamine salvage pathway, HMP/HET => TMP (M00899)

[Related pathways]
Glycolysis / Gluconeogenesis; Purine metabolism; Glycine, serine and threonine metabolism; Cysteine and methionine metabolism; Phenylalanine, tyrosine and tryptophan biosynthesis; Vitamin B6 metabolism
